Anaplerotic Reactions in an organism or community that the file does not name
Subsystem of CP024478 (sDiegoMart/coralme), a genome-scale metabolic model of an organism or community that the file does not name. It holds 6 reactions and 5 genes.
The model file names no subsystems; reactions are grouped by the subsystem or pathway that their identifiers have in BiGG, VMH, KEGG or MetaCyc, so a group may be only a fragment of its pathway.

1. Malate synthase, EC 2.3.3.9
   H2O + Acetyl-CoA + Glyoxylate -> H+ + Coenzyme A + L-Malate  (cytosol)
   Genes: G_PA14_06290
   Rhea 18181, 18182; KEGG R00472; MetaNetX MNXR101347

2. Malic enzyme (NAD), EC 1.1.1.38, 1.1.1.39, 1.1.1.40
   Nicotinamide adenine dinucleotide + L-Malate -> Nicotinamide adenine dinucleotide - reduced + Pyruvate + CO2  (cytosol)
   Genes: G_PA14_66680
   Rhea 12653, 12654; KEGG R00214; MetaNetX MNXR101446

3. Malic enzyme (NADP), EC 1.1.1.40
   Nicotinamide adenine dinucleotide phosphate + L-Malate -> Nicotinamide adenine dinucleotide phosphate - reduced + Pyruvate + CO2  (cytosol)
   Genes: G_PA14_66680
   Rhea 18253, 18254; KEGG R00216; MetaNetX MNXR101443

4. Inorganic diphosphatase, EC 3.6.1.1
   H2O + Diphosphate -> 2 Phosphate + H+  (cytosol)
   Genes: G_PA14_11690
   Rhea 24576, 24577; KEGG R00004; MetaNetX MNXR100808

5. Phosphoenolpyruvate carboxylase, EC 4.1.1.31
   H2O + CO2 + Phosphoenolpyruvate -> Phosphate + H+ + Oxaloacetate  (cytosol)
   Genes: G_PA14_16690
   Rhea 23072, 23073; KEGG R00345; MetaNetX MNXR103096

6. Phosphoenolpyruvate carboxykinase, EC 4.1.1.49
   ATP + Oxaloacetate -> ADP + CO2 + Phosphoenolpyruvate  (cytosol)
   Genes: G_PA14_68580
   Rhea 18617, 18618; KEGG R00341; MetaNetX MNXR103099

Genes: G_PA14_06290, G_PA14_11690, G_PA14_16690, G_PA14_68580, G_PA14_66680